guanosine ribonucleotides de novo biosynthesis in an organism or community that the file does not name
Subsystem of filtered-Reactions.tbl (DriesClose/Validation-PaRMMoSaHN), a genome-scale metabolic model of an organism or community that the file does not name. It holds 15 reactions and 2 genes.

- ATP + 2'-Deoxy-5-hydroxymethylcytidine-5'-diphosphate <=> ADP + 2'-Deoxy-5-hydroxymethylcytidine-5'-triphosphate in the cytosol. ATP:2'-deoxy-5-hydroxymethylcytidine-5'-diphosphate phosphotransferase (EC 2.7.4.6), encoded by KMAKEL_14685.
- ATP + UDP <=> ADP + UTP in the cytosol. ATP:UDP phosphotransferase (EC 2.7.4.6), encoded by KMAKEL_14685.
- ATP + GDP <=> ADP + GTP in the cytosol. ATP:GDP phosphotransferase (EC 2.7.4.6), encoded by KMAKEL_14685.
- ATP + NDP <=> ADP + NTP in the cytosol. ATP:nucleoside-diphosphate phosphotransferase (EC 2.7.4.6), encoded by KMAKEL_14685.
- ATP + CDP <=> ADP + CTP in the cytosol. ATP:CDP phosphotransferase (EC 2.7.4.6), encoded by KMAKEL_14685.
- ATP + IDP <=> ADP + ITP in the cytosol. ATP:IDP phosphotransferase (EC 2.7.4.6), encoded by KMAKEL_14685.
- ATP + dADP <=> ADP + dATP in the cytosol. ATP:dADP phosphotransferase (EC 2.7.4.6), encoded by KMAKEL_14685.
- NH3 + ATP + XMP => 3 H+ + AMP + PPi + GMP in the cytosol. Xanthosine-5'-phosphate:ammonia ligase (AMP-forming) (EC 6.3.5.2, 6.3.4.1), encoded by KMAKEL_09060.
- H2O + ATP + L-Glutamine + XMP => 3 H+ + L-Glutamate + AMP + PPi + GMP in the cytosol. Xanthosine-5'-phosphate:L-glutamine amido-ligase (AMP-forming) (EC 6.3.5.2, 6.3.4.1), encoded by KMAKEL_09060.
- ATP + dGDP <=> ADP + dGTP in the cytosol. ATP:dGDP phosphotransferase (EC 2.7.4.6), encoded by KMAKEL_14685.
- ATP + dTDP <=> ADP + TTP in the cytosol. ATP:dTDP phosphotransferase (EC 2.7.4.6), encoded by KMAKEL_14685.
- ATP + dCDP <=> ADP + dCTP in the cytosol. ATP:dCDP phosphotransferase (EC 2.7.4.6), encoded by KMAKEL_14685.
- ATP + dUDP <=> ADP + dUTP in the cytosol. ATP:dUDP phosphotransferase (EC 2.7.4.6), encoded by KMAKEL_14685.
- ATP + dIDP <=> ADP + dITP in the cytosol. ATP:dIDP phosphotransferase (EC 2.7.4.6), encoded by KMAKEL_14685.
- H2O + ATP + L-Glutamine + 6-Thioxanthine 5'-monophosphate => 3 H+ + L-Glutamate + AMP + PPi + 6-Thioguanosine monophosphate in the cytosol. 6-thioxanthine 5'-monophosphate:L-glutamine amido-ligase (AMP-forming) (EC 6.3.5.2, 6.3.4.1), encoded by KMAKEL_09060.